Nitrogen Metabolism in an organism that the file does not name
Subsystem of OptFlux repository model iPC815, a genome-scale metabolic model of an organism that the file does not name. It holds 4 reactions and 4 genes.

1. Nitrate reductase (Ubiquinol-8)
   Ubiquinol-8 [cytosol] + Nitrate [periplasm] => Ubiquinone-8 [cytosol] + Nitrite [periplasm] + H2O [periplasm]
   Genes: (YPO3037 and YPO3038) and YPO3036

2. Nitrate reductase (Menaquinol-8) (periplasm), EC 1.7.99.4
   Menaquinol 8 [cytosol] + Nitrate [periplasm] => Menaquinone 8 [cytosol] + Nitrite [periplasm] + H2O [periplasm]
   Genes: (YPO3037 and YPO3038) and YPO3036

3. nitric oxide dioxygenase, EC 1.14.12.17
   NADH + 2 O2 + 2 Nitric oxide => H+ + NAD+ + 2 Nitrate  (cytosol)
   Genes: YPO2908

4. nitric oxide dioxygenase, EC 1.14.12.17
   2 O2 + NADPH + 2 Nitric oxide => NADP+ + H+ + 2 Nitrate  (cytosol)
   Genes: YPO2908